One subsystem of Cyanothece_SEED_model (vivarium-collective/cdFBA), a genome-scale metabolic model of an organism or community that the file does not name: 3 reactions and 4 genes.
The model file names no subsystems; reactions are grouped by the subsystem or pathway that their identifiers have in BiGG, VMH, KEGG or MetaCyc, so a group may be only a fragment of its pathway.

1. trans-3-Chloro-2-propene-1-ol:NAD+ oxidoreductase, EC 1.1.1.1
   NAD + trans-3-Chloro-2-propene-1-ol <=> NADH + H+ + 3-Chloroallyl aldehyde  (cytosol_0)
   Genes: fig_FEK30_RS01650

2. cis-3-Chloro-2-propene-1-ol:NAD+ oxidoreductase, EC 1.1.1.1
   NAD + cis-3-Chloro-2-propene-1-ol <=> NADH + H+ + cis-3-Chloroallyl aldehyde  (cytosol_0)
   Genes: fig_FEK30_RS01650

3. dichloromethane chloride lyase adding H2O chloride hydrolysing formaldehyde forming, EC 4.5.1.3
   H2O + Dichloromethane <=> Formaldehyde + 2 H+ + 2 Cl-  (cytosol_0)
   Genes: fig|6666666.590271.peg.412 or fig|6666666.590271.peg.1590 or fig|6666666.590271.peg.2698

Genes: fig_FEK30_RS01650, fig|6666666.590271.peg.412, fig|6666666.590271.peg.1590, fig|6666666.590271.peg.2698

Subsystem: Chloroalkane and chloroalkene degradation